One subsystem of ER (cumbof/muODE), a genome-scale metabolic model of an organism or community that the file does not name: 5 reactions and 3 genes.

reaction | equation | compartment | EC | gene rule | PMID
L-quinate:NAD+ 3-oxidoreductase | NAD + Quinate <-> H+ + NADH + 5-Dehydroquinate | cytosol | 1.1.1.282 | CP001107_1_2518 or CP001107_1_2523 | -
3-Dehydroquinate hydro-lyase | 5-Dehydroquinate -> H2O + 3-Dehydroshikimate | cytosol | 4.2.1.10 | CP001107_1_2516 | -
Shikimate:NADP+ 3-oxidoreductase | NADP + Shikimate <-> H+ + NADPH + 3-Dehydroshikimate | cytosol | 1.1.1.25 | CP001107_1_2518 or CP001107_1_2523 | -
shikimate:NAD+ 3-oxidoreductase | NAD + Shikimate <-> H+ + NADH + 3-Dehydroshikimate | cytosol | 1.1.1.282 | CP001107_1_2518 or CP001107_1_2523 | -
L-quinate:NADP+ 3-oxidoreductase | NADP + Quinate <-> H+ + NADPH + 5-Dehydroquinate | cytosol | 1.1.1.282 | CP001107_1_2518 or CP001107_1_2523 | -

Genes: CP001107_1_2518, CP001107_1_2523, CP001107_1_2516

Subsystem: quinate degradation II